Glycerophospholipid metabolism in Clostridium ramosum VPI 0427 DSM 1402 (part 2 of 2)
Subsystem of AGORA2 Clostridium ramosum VPI 0427 DSM 1402, a genome-scale metabolic model of Clostridium ramosum VPI 0427 DSM 1402, version 2.01. It holds 165 reactions and 20 genes.

88. anteisoheptadecanoyl-1-acylglycerol-3-phosphate O-acyltransferase, EC 2.3.1.51
   1-anteisoheptadecanoyl-sn-glycerol 3-phosphate (14-methyl-hexadecanoyl, anteiso-C17) + fa12coa,Anteiso-C17:0 CoA Anteisoheptadecanoyl-CoA -> CoA + 1,2-dianteisoheptadecanoyl-sn-glycerol 3-phosphate (14-methyl-hexadecanoyl, anteiso-C17)  (cytosol)
   Genes: 445974.6.peg.2085
   MetaNetX MNXR28671

89. anteisoheptadecanoyl-phosphatidate cytidylyltransferase, EC 2.7.7.41
   CTP + H+ + 1,2-dianteisoheptadecanoyl-sn-glycerol 3-phosphate (14-methyl-hexadecanoyl, anteiso-C17) -> CDP-1,2-dianteisoheptadecanoylglycerol (14-methyl-hexadecanoyl, anteiso-C17) + Diphosphate  (cytosol)
   Genes: 445974.6.peg.2342
   MetaNetX MNXR80502

90. anteisoheptadecanoyl-CDPdiacylglycerolsn-glycerol-3-phosphate 3-phosphatidyltransferase, EC 2.7.8.5
   CDP-1,2-dianteisoheptadecanoylglycerol (14-methyl-hexadecanoyl, anteiso-C17) + Glycerol 3-phosphate -> CMP + H+ + Phosphatidylglycerophosphate (14-methyl-hexadecanoyl, anteiso-C17)  (cytosol)
   Genes: 445974.6.peg.178 or 445974.6.peg.28
   MetaNetX MNXR28717

91. anteisoheptadecanoyl-Phosphatidylglycerophosphate phosphohydrolase, EC 3.1.3.27
   H2O + Phosphatidylglycerophosphate (14-methyl-hexadecanoyl, anteiso-C17) -> Phosphatidylglycerol (14-methyl-hexadecanoyl, anteiso-C17) + phosphate  (cytosol)
   Genes: 445974.6.peg.2981 or 445974.6.peg.567
   MetaNetX MNXR28723

92. anteisoheptadecanoyl-CDPdiacylglycerol-serine O-phosphatidyltransferase, EC 2.7.8.8
   CDP-1,2-dianteisoheptadecanoylglycerol (14-methyl-hexadecanoyl, anteiso-C17) + L-serine -> CMP + H+ + Phosphatidylserine (14-methyl-hexadecanoyl, anteiso-C17)  (cytosol)
   Genes: 445974.6.peg.378
   MetaNetX MNXR28684

93. anteisoheptadecanoyl-phosphatidylserine decarboxylase, EC 4.1.1.65
   H+ + Phosphatidylserine (14-methyl-hexadecanoyl, anteiso-C17) -> CO2 + Phosphatidylethanolamine (14-methyl-hexadecanoyl, anteiso-C17)  (cytosol)
   Genes: 445974.6.peg.377
   MetaNetX MNXR28690

94. isotetradecanoyl-glycerol-3-phosphate O-acyltransferase, EC 2.3.1.15
   Glycerol 3-phosphate + H+ + fa1coa,Iso-C14:0 CoA Isotetradecanoyl-CoA -> 1-isotetradecanoyl-sn-glycerol 3-phosphate (12-methyl-tridecanoyl, iso-C14) + CoA  (cytosol)
   Genes: 445974.6.peg.1367 and 445974.6.peg.2428
   MetaNetX MNXR28664

95. isotetradecanoyl-1-acylglycerol-3-phosphate O-acyltransferase, EC 2.3.1.51
   1-isotetradecanoyl-sn-glycerol 3-phosphate (12-methyl-tridecanoyl, iso-C14) + fa1coa,Iso-C14:0 CoA Isotetradecanoyl-CoA -> CoA + H+ + 1,2-diisotetradecanoyl-sn-glycerol 3-phosphate (12-methyl-tridecanoyl, iso-C14)  (cytosol)
   Genes: 445974.6.peg.2085
   MetaNetX MNXR28673

96. isotetradecanoyl-phosphatidate cytidylyltransferase, EC 2.7.7.41
   CTP + H+ + 1,2-diisotetradecanoyl-sn-glycerol 3-phosphate (12-methyl-tridecanoyl, iso-C14) -> CDP-1,2-diisotetradecanoylglycerol (12-methyl-tridecanoyl, iso-C14) + Diphosphate  (cytosol)
   Genes: 445974.6.peg.2342
   MetaNetX MNXR80503

97. isotetradecanoyl-CDPdiacylglycerolsn-glycerol-3-phosphate 3-phosphatidyltransferase, EC 2.7.8.5
   CDP-1,2-diisotetradecanoylglycerol (12-methyl-tridecanoyl, iso-C14) + Glycerol 3-phosphate -> CMP + H+ + Phosphatidylglycerophosphate (12-methyltridecanoyl, iso-C14)  (cytosol)
   Genes: 445974.6.peg.178 or 445974.6.peg.28
   MetaNetX MNXR28718

98. isotetradecanoyl-Phosphatidylglycerophosphate phosphohydrolase, EC 3.1.3.27
   H2O + Phosphatidylglycerophosphate (12-methyltridecanoyl, iso-C14) -> Phosphatidylglycerol (12-methyltridecanoyl, iso-C14) + phosphate  (cytosol)
   Genes: 445974.6.peg.2981 or 445974.6.peg.567
   MetaNetX MNXR28724

99. isotetradecanoyl-CDPdiacylglycerol-serine O-phosphatidyltransferase, EC 2.7.8.8
   CDP-1,2-diisotetradecanoylglycerol (12-methyl-tridecanoyl, iso-C14) + L-serine -> CMP + H+ + Phosphatidylserine (12-methyl-tridecanoyl, iso-C14)  (cytosol)
   Genes: 445974.6.peg.378
   MetaNetX MNXR28685

100. isotetradecanoyl-phosphatidylserine decarboxylase, EC 4.1.1.65
   H+ + Phosphatidylserine (12-methyl-tridecanoyl, iso-C14) -> CO2 + Phosphatidylethanolamine (12-methyl-tridecanoyl, iso-C14)  (cytosol)
   Genes: 445974.6.peg.377
   MetaNetX MNXR28691

101. isopentadecanoyl-glycerol-3-phosphate O-acyltransferase, EC 2.3.1.15
   Glycerol 3-phosphate + H+ + fa3coa,Iso-C15:0 CoA Isopentadecanoyl-CoA -> 1-isopentadecanoyl-sn-glycerol 3-phosphate (13-methyl-tetradecanoyl, iso-C15) + CoA  (cytosol)
   Genes: 445974.6.peg.1367 and 445974.6.peg.2428
   MetaNetX MNXR28665

102. isopentadecanoyl-1-acylglycerol-3-phosphate O-acyltransferase, EC 2.3.1.51
   1-isopentadecanoyl-sn-glycerol 3-phosphate (13-methyl-tetradecanoyl, iso-C15) + fa3coa,Iso-C15:0 CoA Isopentadecanoyl-CoA -> CoA + H+ + 1,2-diisopentadecanoyl-sn-glycerol 3-phosphate (13-methyl-tetradecanoyl, iso-C15)  (cytosol)
   Genes: 445974.6.peg.2085
   MetaNetX MNXR28674

103. isopentadecanoyl-phosphatidate cytidylyltransferase, EC 2.7.7.41
   CTP + H+ + 1,2-diisopentadecanoyl-sn-glycerol 3-phosphate (13-methyl-tetradecanoyl, iso-C15) -> CDP-1,2-diisopentadecanoylglycerol (13-methyl-tetradecanoyl, iso-C15) + Diphosphate  (cytosol)
   Genes: 445974.6.peg.2342
   MetaNetX MNXR80504

104. isopentadecanoyl-CDPdiacylglycerolsn-glycerol-3-phosphate 3-phosphatidyltransferase, EC 2.7.8.5
   CDP-1,2-diisopentadecanoylglycerol (13-methyl-tetradecanoyl, iso-C15) + Glycerol 3-phosphate -> CMP + H+ + Phosphatidylglycerophosphate (13-methyltetradecanoyl, iso-C15)  (cytosol)
   Genes: 445974.6.peg.178 or 445974.6.peg.28
   MetaNetX MNXR28719

105. isopentadecanoyl-Phosphatidylglycerophosphate phosphohydrolase, EC 3.1.3.27
   H2O + Phosphatidylglycerophosphate (13-methyltetradecanoyl, iso-C15) -> Phosphatidylglycerol (13-methyltetradecanoyl, iso-C15) + phosphate  (cytosol)
   Genes: 445974.6.peg.2981 or 445974.6.peg.567
   MetaNetX MNXR28725

106. isopentadecanoyl-CDPdiacylglycerol-serine O-phosphatidyltransferase, EC 2.7.8.8
   CDP-1,2-diisopentadecanoylglycerol (13-methyl-tetradecanoyl, iso-C15) + L-serine -> CMP + H+ + Phosphatidylserine (13-methyl-tetradecanoyl, iso-C15)  (cytosol)
   Genes: 445974.6.peg.378
   MetaNetX MNXR28686

107. isopentadecanoyl-phosphatidylserine decarboxylase, EC 4.1.1.65
   H+ + Phosphatidylserine (13-methyl-tetradecanoyl, iso-C15) -> CO2 + Phosphatidylethanolamine (13-methyl-tetradecanoyl, iso-C15)  (cytosol)
   Genes: 445974.6.peg.377
   MetaNetX MNXR28692

108. isohexadecanoyl-glycerol-3-phosphate O-acyltransferase, EC 2.3.1.15
   Glycerol 3-phosphate + H+ + fa6coa,Iso-C16:0 CoA Isohexadecanoyl-CoA -> 1-isohexadecanoyl-sn-glycerol 3-phosphate (14-methyl-pentadecanoyl, iso-C16) + CoA  (cytosol)
   Genes: 445974.6.peg.1367 and 445974.6.peg.2428
   MetaNetX MNXR28667

109. isohexadecanoyl-1-acylglycerol-3-phosphate O-acyltransferase, EC 2.3.1.51
   1-isohexadecanoyl-sn-glycerol 3-phosphate (14-methyl-pentadecanoyl, iso-C16) + fa6coa,Iso-C16:0 CoA Isohexadecanoyl-CoA -> CoA + H+ + 1,2-diisohexadecanoyl-sn-glycerol 3-phosphate (14-methyl-pentadecanoyl, iso-C16)  (cytosol)
   Genes: 445974.6.peg.2085
   MetaNetX MNXR28676

110. isohexadecanoyl-phosphatidate cytidylyltransferase, EC 2.7.7.41
   CTP + H+ + 1,2-diisohexadecanoyl-sn-glycerol 3-phosphate (14-methyl-pentadecanoyl, iso-C16) -> CDP-1,2-diisohexadecanoylglycerol (14-methyl-pentadecanoyl, iso-C16) + Diphosphate  (cytosol)
   Genes: 445974.6.peg.2342
   MetaNetX MNXR80506

111. isohexadecanoyl-CDPdiacylglycerolsn-glycerol-3-phosphate 3-phosphatidyltransferase, EC 2.7.8.5
   CDP-1,2-diisohexadecanoylglycerol (14-methyl-pentadecanoyl, iso-C16) + Glycerol 3-phosphate -> CMP + H+ + Phosphatidylglycerophosphate (14-methylpentadecanoyl, iso-C16)  (cytosol)
   Genes: 445974.6.peg.178 or 445974.6.peg.28
   MetaNetX MNXR28721

112. isohexadecanoyl-Phosphatidylglycerophosphate phosphohydrolase, EC 3.1.3.27
   H2O + Phosphatidylglycerophosphate (14-methylpentadecanoyl, iso-C16) -> Phosphatidylglycerol (14-methylpentadecanoyl, iso-C16) + phosphate  (cytosol)
   Genes: 445974.6.peg.2981 or 445974.6.peg.567
   MetaNetX MNXR28727

113. isohexadecanoyl-CDPdiacylglycerol-serine O-phosphatidyltransferase, EC 2.7.8.8
   CDP-1,2-diisohexadecanoylglycerol (14-methyl-pentadecanoyl, iso-C16) + L-serine -> CMP + H+ + Phosphatidylserine (14-methyl-pentadecanoyl, iso-C16)  (cytosol)
   Genes: 445974.6.peg.378
   MetaNetX MNXR28688

114. isohexadecanoyl-phosphatidylserine decarboxylase, EC 4.1.1.65
   H+ + Phosphatidylserine (14-methyl-pentadecanoyl, iso-C16) -> CO2 + Phosphatidylethanolamine (14-methyl-pentadecanoyl, iso-C16)  (cytosol)
   Genes: 445974.6.peg.377
   MetaNetX MNXR28694

115. isoheptadecanoyl-glycerol-3-phosphate O-acyltransferase, EC 2.3.1.15
   Glycerol 3-phosphate + fa11coa, Iso-C17:0 CoA Isoheptadecanoyl-CoA -> 1-isoheptadecanoyl-sn-glycerol 3-phosphate (15-methyl-hexadecanoyl, iso-C17) + CoA  (cytosol)
   Genes: 445974.6.peg.1367 and 445974.6.peg.2428
   MetaNetX MNXR28662

116. isoheptadecanoyl-1-acylglycerol-3-phosphate O-acyltransferase, EC 2.3.1.51
   1-isoheptadecanoyl-sn-glycerol 3-phosphate (15-methyl-hexadecanoyl, iso-C17) + fa11coa, Iso-C17:0 CoA Isoheptadecanoyl-CoA -> CoA + 1,2-diisoheptadecanoyl-sn-glycerol 3-phosphate (15-methyl-hexadecanoyl, iso-C17)  (cytosol)
   Genes: 445974.6.peg.2085
   MetaNetX MNXR28672

117. isoheptadecanoyl-phosphatidate cytidylyltransferase, EC 2.7.7.41
   CTP + H+ + 1,2-diisoheptadecanoyl-sn-glycerol 3-phosphate (15-methyl-hexadecanoyl, iso-C17) -> CDP-1,2-diisoheptadecanoylglycerol (15-methyl-hexadecanoyl, iso-C17) + Diphosphate  (cytosol)
   Genes: 445974.6.peg.2342
   MetaNetX MNXR80501

118. isoheptadecanoyl-CDPdiacylglycerolsn-glycerol-3-phosphate 3-phosphatidyltransferase, EC 2.7.8.5
   CDP-1,2-diisoheptadecanoylglycerol (15-methyl-hexadecanoyl, iso-C17) + Glycerol 3-phosphate -> CMP + H+ + Phosphatidylglycerophosphate (15-methyl-hexadecanoyl, iso-C17)  (cytosol)
   Genes: 445974.6.peg.178 or 445974.6.peg.28
   MetaNetX MNXR28716

119. isoheptadecanoyl-Phosphatidylglycerophosphate phosphohydrolase, EC 3.1.3.27
   H2O + Phosphatidylglycerophosphate (15-methyl-hexadecanoyl, iso-C17) -> Phosphatidylglycerol (15-methyl-hexadecanoyl, iso-C17) + phosphate  (cytosol)
   Genes: 445974.6.peg.2981 or 445974.6.peg.567
   MetaNetX MNXR28722

120. isoheptadecanoyl-CDPdiacylglycerol-serine O-phosphatidyltransferase, EC 2.7.8.8
   CDP-1,2-diisoheptadecanoylglycerol (15-methyl-hexadecanoyl, iso-C17) + L-serine -> CMP + H+ + Phosphatidylserine (15-methyl-hexadecanoyl, iso-C17)  (cytosol)
   Genes: 445974.6.peg.378
   MetaNetX MNXR28683

121. isoheptadecanoyl-phosphatidylserine decarboxylase, EC 4.1.1.65
   H+ + Phosphatidylserine (15-methyl-hexadecanoyl, iso-C17) -> CO2 + Phosphatidylethanolamine (15-methyl-hexadecanoyl, iso-C17)  (cytosol)
   Genes: 445974.6.peg.377
   MetaNetX MNXR28689

122. glycerol-3-phosphate cytidylyltransferase, EC 2.7.7.39
   CTP + Glycerol 3-phosphate + H+ -> CDPglycerol + Diphosphate  (cytosol)
   Genes: 445974.6.peg.2201
   MetaNetX MNXR99874

123. Glycerol-3-Phosphate Dehydrogenase (NAD), EC 1.1.1.94
   Glycerol 3-phosphate + NAD+ <-> Dihydroxyacetone phosphate + H+ + NADH  (cytosol)
   Genes: 445974.6.peg.110
   MetaNetX MNXR2438

124. Alkaline Phosphatase, EC 3.1.3.1
   Dihydroxyacetone phosphate + H2O -> glycerone + phosphate  (cytosol)
   Genes: 445974.6.peg.679
   MetaNetX MNXR662

125. glycerol-3-phosphate dehydrogenase (NADP), EC 1.1.1.94
   Glycerol 3-phosphate + NADP+ -> Dihydroxyacetone phosphate + H+ + NADPH  (cytosol)
   Genes: 445974.6.peg.110
   Rhea 11099; KEGG R00844; MetaNetX MNXR99877

126. Phosphatidylserine syntase (n-C14:0), EC 2.7.8.8
   CDP-1,2-ditetradecanoylglycerol + L-serine -> CMP + H+ + phosphatidylserine (ditetradecanoyl, n-C14:0)  (cytosol)
   Genes: 445974.6.peg.378
   MetaNetX MNXR69813

127. Phosphatidylserine decarboxylase (n-C14:0), EC 4.1.1.65
   H+ + phosphatidylserine (ditetradecanoyl, n-C14:0) -> CO2 + phosphatidylethanolamine (ditetradecanoyl, n-C14:0)  (cytosol)
   Genes: 445974.6.peg.377
   MetaNetX MNXR69802

128. Glycerophosphodiester Phosphodiesterase (Glycerophosphocholine), EC 3.1.4.2, 3.1.4.46
   sn-Glycero-3-phosphocholine + H2O -> Choline + Glycerol 3-phosphate + H+  (cytosol)
   Genes: 445974.6.peg.1506 or 445974.6.peg.2955
   Rhea 16064; KEGG R01030; MetaNetX MNXR100410

129. Lysophospholipase L1 (2-acylglycerophosphoethanolamine, n-C12:0), EC 3.1.1.5
   1-Acyl-sn-glycero-3-phosphoethanolamine (n-C12:0) + H2O -> laurate + sn-Glycero-3-phosphoethanolamine + H+  (cytosol)
   Genes: 445974.6.peg.1117 or 445974.6.peg.180
   MetaNetX MNXR94194

130. Glycerophosphodiester phosphodiesterase (Glycerophosphoethanolamine), EC 3.1.4.46
   sn-Glycero-3-phosphoethanolamine + H2O -> Ethanolamine + Glycerol 3-phosphate + H+  (cytosol)
   Genes: 445974.6.peg.1506 or 445974.6.peg.2955
   MetaNetX MNXR2803

131. Lysophospholipase L1 (2-acylglycerophosphoethanolamine, n-C14:0), EC 3.1.1.5
   1-Acyl-sn-glycero-3-phosphoethanolamine (n-C14:0) + H2O -> sn-Glycero-3-phosphoethanolamine + H+ + tetradecanoate (n-C14:0)  (cytosol)
   Genes: 445974.6.peg.1117 or 445974.6.peg.180
   MetaNetX MNXR3277

132. Lysophospholipase L1 (2-acylglycerophosphoethanolamine, n-C14:1), EC 3.1.1.5
   1-Acyl-sn-glycero-3-phosphoethanolamine (n-C14:1) + H2O -> sn-Glycero-3-phosphoethanolamine + H+ + tetradecenoate (n-C14:1)  (cytosol)
   Genes: 445974.6.peg.1117 or 445974.6.peg.180
   MetaNetX MNXR94195

133. Lysophospholipase L1 (2-acylglycerophosphoethanolamine, n-C16:0), EC 3.1.1.5
   1-Acyl-sn-glycero-3-phosphoethanolamine (n-C16:0) + H2O -> sn-Glycero-3-phosphoethanolamine + H+ + Hexadecanoate (n-C16:0)  (cytosol)
   Genes: 445974.6.peg.1117 or 445974.6.peg.180
   MetaNetX MNXR3279

134. Lysophospholipase L1 (2-acylglycerophosphoethanolamine, n-C16:1), EC 3.1.1.5
   1-Acyl-sn-glycero-3-phosphoethanolamine (n-C16:1) + H2O -> sn-Glycero-3-phosphoethanolamine + H+ + Hexadecenoate (n-C16:1)  (cytosol)
   Genes: 445974.6.peg.1117 or 445974.6.peg.180
   MetaNetX MNXR94196

135. Lysophospholipase L1 (2-acylglycerophosphoethanolamine, n-C18:0), EC 3.1.1.5
   1-Acyl-sn-glycero-3-phosphoethanolamine (n-C18:0) + H2O -> sn-Glycero-3-phosphoethanolamine + H+ + octadecanoate (n-C18:0)  (cytosol)
   Genes: 445974.6.peg.1117 or 445974.6.peg.180
   MetaNetX MNXR80382

136. Lysophospholipase L1 (2-acylglycerophosphoethanolamine, n-C18:1), EC 3.1.1.5
   1-Acyl-sn-glycero-3-phosphoethanolamine (n-C18:1) + H2O -> sn-Glycero-3-phosphoethanolamine + H+ + octadecenoate (n-C18:1)  (cytosol)
   Genes: 445974.6.peg.1117 or 445974.6.peg.180
   MetaNetX MNXR80383

137. Lysophospholipase L1 (2-acylglycerophosphoglycerol, n-C12:0), EC 3.1.1.5
   1-Acyl-sn-glycero-3-phosphoglycerol (n-C12:0) + H2O -> laurate + Glycerophosphoglycerol + H+  (cytosol)
   Genes: 445974.6.peg.1117 or 445974.6.peg.180
   MetaNetX MNXR94197

138. Glycerophosphodiester phosphodiesterase (Glycerophosphoglycerol), EC 3.1.4.46
   Glycerophosphoglycerol + H2O -> Glycerol 3-phosphate + Glycerol + H+  (cytosol)
   Genes: 445974.6.peg.1506 or 445974.6.peg.2955
   MetaNetX MNXR69183

139. Lysophospholipase L1 (2-acylglycerophosphoglycerol, n-C14:0), EC 3.1.1.5
   1-Acyl-sn-glycero-3-phosphoglycerol (n-C14:0) + H2O -> Glycerophosphoglycerol + H+ + tetradecanoate (n-C14:0)  (cytosol)
   Genes: 445974.6.peg.1117 or 445974.6.peg.180
   MetaNetX MNXR94198

140. Lysophospholipase L1 (2-acylglycerophosphoglycerol, n-C14:1), EC 3.1.1.5
   1-Acyl-sn-glycero-3-phosphoglycerol (n-C14:1) + H2O -> Glycerophosphoglycerol + H+ + tetradecenoate (n-C14:1)  (cytosol)
   Genes: 445974.6.peg.1117 or 445974.6.peg.180
   MetaNetX MNXR94199

141. Lysophospholipase L1 (2-acylglycerophosphoglycerol, n-C16:0), EC 3.1.1.5
   1-Acyl-sn-glycero-3-phosphoglycerol (n-C16:0) + H2O -> Glycerophosphoglycerol + H+ + Hexadecanoate (n-C16:0)  (cytosol)
   Genes: 445974.6.peg.1117 or 445974.6.peg.180
   MetaNetX MNXR94200

142. Lysophospholipase L1 (2-acylglycerophosphoglycerol, n-C16:1), EC 3.1.1.5
   1-Acyl-sn-glycero-3-phosphoglycerol (n-C16:1) + H2O -> Glycerophosphoglycerol + H+ + Hexadecenoate (n-C16:1)  (cytosol)
   Genes: 445974.6.peg.1117 or 445974.6.peg.180
   MetaNetX MNXR94201

143. Lysophospholipase L1 (2-acylglycerophosphoglycerol, n-C18:0), EC 3.1.1.5
   1-Acyl-sn-glycero-3-phosphoglycerol (n-C18:0) + H2O -> Glycerophosphoglycerol + H+ + octadecanoate (n-C18:0)  (cytosol)
   Genes: 445974.6.peg.1117 or 445974.6.peg.180
   MetaNetX MNXR94202

144. Lysophospholipase L1 (2-acylglycerophosphoglycerol, n-C18:1), EC 3.1.1.5
   1-Acyl-sn-glycero-3-phosphoglycerol (n-C18:1) + H2O -> Glycerophosphoglycerol + H+ + octadecenoate (n-C18:1)  (cytosol)
   Genes: 445974.6.peg.1117 or 445974.6.peg.180
   MetaNetX MNXR69346

145. Lysophospholipase L2 (2-acylglycerophosphotidate, n-C12:0), EC 3.1.1.5
   2-dodecanoyl-sn-glycerol 3-phosphate + H2O -> laurate + Glycerol 3-phosphate + 2 H+  (cytosol)
   Genes: 445974.6.peg.1117 or 445974.6.peg.180
   MetaNetX MNXR69347

146. Lysophospholipase L2 (2-acylglycerophosphotidate, n-C14:0), EC 3.1.1.5
   2-tetradecanoyl-sn-glycerol 3-phosphate + H2O -> Glycerol 3-phosphate + 2 H+ + tetradecanoate (n-C14:0)  (cytosol)
   Genes: 445974.6.peg.1117 or 445974.6.peg.180
   MetaNetX MNXR69348

147. Lysophospholipase L2 (2-acylglycerophosphotidate, n-C14:1), EC 3.1.1.5
   2-tetradec-7-enoyl-sn-glycerol 3-phosphate + H2O -> Glycerol 3-phosphate + 2 H+ + tetradecenoate (n-C14:1)  (cytosol)
   Genes: 445974.6.peg.1117 or 445974.6.peg.180
   MetaNetX MNXR69349

148. Lysophospholipase L2 (2-acylglycerophosphotidate, n-C16:0), EC 3.1.1.5
   2-hexadecanoyl-sn-glycerol 3-phosphate + H2O -> Glycerol 3-phosphate + 2 H+ + Hexadecanoate (n-C16:0)  (cytosol)
   Genes: 445974.6.peg.1117 or 445974.6.peg.180
   MetaNetX MNXR83224

149. Lysophospholipase L2 (2-acylglycerophosphotidate, n-C16:1), EC 3.1.1.5
   2-hexadec-9-enoyl-sn-glycerol 3-phosphate + H2O -> Glycerol 3-phosphate + 2 H+ + Hexadecenoate (n-C16:1)  (cytosol)
   Genes: 445974.6.peg.1117 or 445974.6.peg.180
   MetaNetX MNXR80385

150. Lysophospholipase L2 (2-acylglycerophosphotidate, n-C18:0), EC 3.1.1.5
   2-octadecanoyl-sn-glycerol 3-phosphate + H2O -> Glycerol 3-phosphate + 2 H+ + octadecanoate (n-C18:0)  (cytosol)
   Genes: 445974.6.peg.1117 or 445974.6.peg.180
   MetaNetX MNXR83225

151. Lysophospholipase L2 (2-acylglycerophosphotidate, n-C18:1), EC 3.1.1.5
   2-octadec-11-enoyl-sn-glycerol 3-phosphate + H2O -> Glycerol 3-phosphate + 2 H+ + octadecenoate (n-C18:1)  (cytosol)
   Genes: 445974.6.peg.1117 or 445974.6.peg.180
   MetaNetX MNXR69352

152. Lysophospholipase L2 (2-acylglycerophosphoethanolamine, n-C12:0), EC 3.1.1.5
   2-Acyl-sn-glycero-3-phosphoethanolamine (n-C12:0) + H2O -> laurate + sn-Glycero-3-phosphoethanolamine + H+  (cytosol)
   Genes: 445974.6.peg.1117 or 445974.6.peg.180
   MetaNetX MNXR94217

153. Lysophospholipase L2 (2-acylglycerophosphoethanolamine, n-C14:0), EC 3.1.1.5
   2-Acyl-sn-glycero-3-phosphoethanolamine (n-C14:0) + H2O -> sn-Glycero-3-phosphoethanolamine + H+ + tetradecanoate (n-C14:0)  (cytosol)
   Genes: 445974.6.peg.1117 or 445974.6.peg.180
   MetaNetX MNXR3312

154. Lysophospholipase L2 (2-acylglycerophosphoethanolamine, n-C14:1), EC 3.1.1.5
   2-Acyl-sn-glycero-3-phosphoethanolamine (n-C14:1) + H2O -> sn-Glycero-3-phosphoethanolamine + H+ + tetradecenoate (n-C14:1)  (cytosol)
   Genes: 445974.6.peg.1117 or 445974.6.peg.180
   MetaNetX MNXR94218

155. Lysophospholipase L2 (2-acylglycerophosphoethanolamine, n-C16:0), EC 3.1.1.5
   2-Acyl-sn-glycero-3-phosphoethanolamine (n-C16:0) + H2O -> sn-Glycero-3-phosphoethanolamine + H+ + Hexadecanoate (n-C16:0)  (cytosol)
   Genes: 445974.6.peg.1117 or 445974.6.peg.180
   MetaNetX MNXR69370

156. Lysophospholipase L2 (2-acylglycerophosphoethanolamine, n-C16:1), EC 3.1.1.5
   2-Acyl-sn-glycero-3-phosphoethanolamine (n-C16:1) + H2O -> sn-Glycero-3-phosphoethanolamine + H+ + Hexadecenoate (n-C16:1)  (cytosol)
   Genes: 445974.6.peg.1117 or 445974.6.peg.180
   MetaNetX MNXR94219

157. Lysophospholipase L2 (2-acylglycerophosphoethanolamine, n-C18:0), EC 3.1.1.5
   2-Acyl-sn-glycero-3-phosphoethanolamine (n-C18:0) + H2O -> sn-Glycero-3-phosphoethanolamine + H+ + octadecanoate (n-C18:0)  (cytosol)
   Genes: 445974.6.peg.1117 or 445974.6.peg.180
   MetaNetX MNXR69371

158. Lysophospholipase L2 (2-acylglycerophosphoethanolamine, n-C18:1), EC 3.1.1.5
   2-Acyl-sn-glycero-3-phosphoethanolamine (n-C18:1) + H2O -> sn-Glycero-3-phosphoethanolamine + H+ + octadecenoate (n-C18:1)  (cytosol)
   Genes: 445974.6.peg.1117 or 445974.6.peg.180
   MetaNetX MNXR94220

159. Lysophospholipase L2 (2-acylglycerophosphoglycerol, n-C12:0), EC 3.1.1.5
   2-Acyl-sn-glycero-3-phosphoglycerol (n-C12:0) + H2O -> laurate + Glycerophosphoglycerol + H+  (cytosol)
   Genes: 445974.6.peg.1117 or 445974.6.peg.180
   MetaNetX MNXR94221

160. Lysophospholipase L2 (2-acylglycerophosphoglycerol, n-C14:0), EC 3.1.1.5
   2-Acyl-sn-glycero-3-phosphoglycerol (n-C14:0) + H2O -> Glycerophosphoglycerol + H+ + tetradecanoate (n-C14:0)  (cytosol)
   Genes: 445974.6.peg.1117 or 445974.6.peg.180
   MetaNetX MNXR94222

161. Lysophospholipase L2 (2-acylglycerophosphoglycerol, n-C14:1), EC 3.1.1.5
   2-Acyl-sn-glycero-3-phosphoglycerol (n-C14:1) + H2O -> Glycerophosphoglycerol + H+ + tetradecenoate (n-C14:1)  (cytosol)
   Genes: 445974.6.peg.1117 or 445974.6.peg.180
   MetaNetX MNXR94223

162. Lysophospholipase L2 (2-acylglycerophosphoglycerol, n-C16:0), EC 3.1.1.5
   2-Acyl-sn-glycero-3-phosphoglycerol (n-C16:0) + H2O -> Glycerophosphoglycerol + H+ + Hexadecanoate (n-C16:0)  (cytosol)
   Genes: 445974.6.peg.1117 or 445974.6.peg.180
   MetaNetX MNXR94224

163. Lysophospholipase L2 (2-acylglycerophosphoglycerol, n-C16:1), EC 3.1.1.5
   2-Acyl-sn-glycero-3-phosphoglycerol (n-C16:1) + H2O -> Glycerophosphoglycerol + H+ + Hexadecenoate (n-C16:1)  (cytosol)
   Genes: 445974.6.peg.1117 or 445974.6.peg.180
   MetaNetX MNXR94225

164. Lysophospholipase L2 (2-acylglycerophosphoglycerol, n-C18:0), EC 3.1.1.5
   2-Acyl-sn-glycero-3-phosphoglycerol (n-C18:0) + H2O -> Glycerophosphoglycerol + H+ + octadecanoate (n-C18:0)  (cytosol)
   Genes: 445974.6.peg.1117 or 445974.6.peg.180
   MetaNetX MNXR94226

165. Lysophospholipase L2 (2-acylglycerophosphoglycerol, n-C18:1), EC 3.1.1.5
   2-Acyl-sn-glycero-3-phosphoglycerol (n-C18:1) + H2O -> Glycerophosphoglycerol + H+ + octadecenoate (n-C18:1)  (cytosol)
   Genes: 445974.6.peg.1117 or 445974.6.peg.180
   MetaNetX MNXR94227